UTI89 (AuReMe/MeneVal): L-isoleucine biosynthesis II
Organism: an organism or community that the file does not name
5 reactions and 9 genes.

- H+ + pyruvate + 2-oxobutanoate → (S)-2-aceto-2-hydroxybutanoate + CO2 in the cytosol. 2-aceto-2-hydroxy-butyrate synthase, encoded by (UTI89_C4227) or (UTI89_C4226) or (UTI89_C0085) or (UTI89_C4325) or (UTI89_C0086) or (UTI89_C4324).
- L-isoleucine + 2-oxoglutarate ⇌ L-glutamate + (3S)-3-methyl-2-oxopentanoate in the cytosol. branched-chain amino acid aminotransferase, encoded by UTI89_C4326.
- (R)-2,3-dihydroxy-3-methylpentanoate → H2O + (3S)-3-methyl-2-oxopentanoate in the cytosol. 2,3-Dihydroxy-3-methylvalerate dehydratase, encoded by UTI89_C4327.
- (R)-citramalate ⇌ citraconate + H2O in the cytosol. (R)-2-Methylmalate hydro-lyase, encoded by UTI89_C0078.
- citraconate + H2O → (2R,3S)-3-methylmalate in the cytosol. RXN-7744, encoded by UTI89_C0078.

Genes: UTI89_C4227, UTI89_C4226, UTI89_C0085, UTI89_C4325, UTI89_C0086, UTI89_C4324, UTI89_C4326, UTI89_C4327, UTI89_C0078